One subsystem of AGORA2 Escherichia coli DEC11D, a genome-scale metabolic model of Escherichia coli DEC11D, version 2.01: 3 reactions and 2 genes.

- 6,7-dihydrobiopterin + H+ + NADH → NAD+ + 5,6,7,8-tetrahydrobiopterin in the cytosol. 6, 7-Dihydropteridine Reductase (EC 1.5.1.34), encoded by BE97_RS19815.
- GTP + H2O → 7,8-dihydroneopterin 3-triphosphate(4-) + Formate + H+ in the cytosol. GTP Cyclohydrolase I (EC 3.5.4.16), encoded by 868189.3.2838_1.peg.
- 6,7-dihydrobiopterin + H+ + NADPH → NADP+ + 5,6,7,8-tetrahydrobiopterin in the cytosol. NADPH:6, 7-Dihydropteridine Oxidoreductase Ec:1.5.1.34, encoded by BE97_RS19815.

Subsystem: Tetrahydrobiopterin metabolism